Pathway: DNA replication - Geobacillus sp. JS12
KEGG pathway gej03030
Organism: Geobacillus sp. JS12 (Prokaryotes > Bacteria > Bacilli > Geobacillus)
The steps and any description are KEGG's general ones. This genome's genes are matched to them by orthology.
Class: Genetic Information Processing > Replication and repair

[Genes]
  A0V43_04480: DNA polymerase III subunit epsilon [K02342; EC 2.7.7.7]
  dnaE (A0V43_11655): DNA polymerase III subunit alpha [K02337; EC 2.7.7.7]
  polC (A0V43_03430): PolC-type DNA polymerase III [K03763; EC 2.7.7.7]
  A0V43_15330: DNA polymerase III subunit delta' [K02341; EC 2.7.7.7]
  A0V43_10455: DNA polymerase III subunit delta [K02340; EC 2.7.7.7]
  A0V43_15160: DNA polymerase III subunit beta [K02338; EC 2.7.7.7]
  A0V43_15035: replicative DNA helicase [K02314; EC 5.6.2.3]
  A0V43_13790: single-stranded DNA-binding protein [K03111]
  A0V43_15060: single-stranded DNA-binding protein [K03111]
  A0V43_03885: hypothetical protein [K03469; EC 3.1.26.4]
  A0V43_03165: ribonuclease HII [K03470; EC 3.1.26.4]
  A0V43_11580: DNA polymerase I [K02335; EC 2.7.7.7]
  ligA (A0V43_17215): DNA ligase (NAD(+)) LigA [K01972; EC 6.5.1.2]
  A0V43_04270: AAA family ATPase
